A KEGG organism pathway
Organism: Rousettus aegyptiacus (Egyptian rousette) (Eukaryotes > Animals > Mammals > Chiroptera) (part 8 of 15)
The steps and any description are KEGG's general ones. This genome's genes are matched to them by orthology.

Further reactions:
  3-Deoxy-D-glycero-D-galacto-non-2-ulopyranosonate <=> CMP-3-deoxy-D-glycero-D-galacto-non-2-ulopyranosonate. CTP + 3-Deoxy-D-glycero-D-galacto-non-2-ulopyranosonate <=> Diphosphate + CMP-3-deoxy-D-glycero-D-galacto-non-2-ulopyranosonate (R11441, EC 2.7.7.92). Catalysed by N-acylneuraminate/3-deoxy-D-glycero-D-galacto-nononate cytidylyltransferase: CMAS.
  UDP-glucuronate <=> UDP-D-xylose. UDP-glucuronate <=> UDP-D-xylose + CO2 (R01384, EC 4.1.1.35). Catalysed by UDP-glucuronate decarboxylase: UXS1 (107509614).
  myo-Inositol <=> D-Glucuronate. myo-Inositol + Oxygen <=> D-Glucuronate + H2O (R01184, EC 1.13.99.1). Catalysed by inositol oxygenase: MIOX (107500268).
  N-Acetyl-D-glucosamine <=> N-Acetyl-D-glucosamine 6-phosphate. ATP + N-Acetyl-D-glucosamine <=> ADP + N-Acetyl-D-glucosamine 6-phosphate (R01201, EC 2.7.1.59). Catalysed by N-acetylglucosamine kinase: NAGK (107516189).
  L-Ornithine <=> Putrescine. L-Ornithine <=> Putrescine + CO2 (R00670, EC 4.1.1.17). Catalysed by ornithine decarboxylase: ODC1 (107501203).
  Lc3Cer <=> Paragloboside. UDP-D-galactose + Lc3Cer <=> UDP + Paragloboside (R05977, EC 2.4.1.275, 2.4.1.-). Catalysed by beta-1,4-galactosyltransferase 1: B4GALT1; beta-1,4-galactosyltransferase 2: B4GALT2; beta-1,4-galactosyltransferase 3: B4GALT3; beta-1,4-galactosyltransferase 4: B4GALT4 (107508361).
  Hexadecanoic acid <=> Palmitoyl-CoA. ATP + Hexadecanoic acid + CoA <=> AMP + Palmitoyl-CoA + Diphosphate (R01280, EC 6.2.1.3). Catalysed by long-chain-fatty-acid---CoA ligase: ACSL6 (107497046), ACSL1 (107510452), ACSL3 (107516713), ACSL5 (107518257), ACSL4 (107519321); long-chain-fatty-acid---CoA ligase: ACSBG1 (107500509), ACSBG2 (107511446).
  Ubiquinone + NADH + H+ => Ubiquinol + NAD+. Ubiquinone + NADH + H+ + 4 H+ <=> Ubiquinol + NAD+ + 4 H+ (R11945, EC 7.1.1.2). Catalysed by NADH-ubiquinone oxidoreductase chain 1: ND1 (3666157); NADH-ubiquinone oxidoreductase chain 2: ND2 (3666158); NADH-ubiquinone oxidoreductase chain 3: ND3 (3666159); NADH-ubiquinone oxidoreductase chain 4: ND4 (3666160); NADH-ubiquinone oxidoreductase chain 4L: ND4L (3666161); NADH-ubiquinone oxidoreductase chain 5: ND5 (3666162); NADH-ubiquinone oxidoreductase chain 6: ND6 (3666163); NADH dehydrogenase (ubiquinone) Fe-S protein 1: NDUFS1 (107505180); NADH dehydrogenase (ubiquinone) Fe-S protein 2: NDUFS2 (107504677); NADH dehydrogenase (ubiquinone) Fe-S protein 3: NDUFS3 (107511837); NADH dehydrogenase (ubiquinone) Fe-S protein 7: NDUFS7 (107500941); NADH dehydrogenase (ubiquinone) Fe-S protein 8: NDUFS8 (107503528); NADH dehydrogenase (ubiquinone) flavoprotein 1: NDUFV1 (107503551); NADH dehydrogenase (ubiquinone) flavoprotein 2: NDUFV2 (107498174).
  Ubiquinone + Succinate <=> Ubiquinol + Fumarate (R13223, EC 1.3.5.1). Catalysed by succinate dehydrogenase (ubiquinone) flavoprotein subunit: SDHA; succinate dehydrogenase (ubiquinone) iron-sulfur subunit: SDHB.
  D-Ribose 5-phosphate <=> 5-Phospho-alpha-D-ribose 1-diphosphate. ATP + D-Ribose 5-phosphate <=> AMP + 5-Phospho-alpha-D-ribose 1-diphosphate (R01049, EC 2.7.6.1). Catalysed by ribose-phosphate pyrophosphokinase: PRPS2 (107497596), PRPS1 (107501453), PRPS1L1 (107507971).
  (Glc)3 (GlcNAc)2 (Man)9 (PP-Dol)1 + Protein asparagine <=> Dolichyl diphosphate + (Glc)3 (GlcNAc)2 (Man)9 (Asn)1. Protein asparagine + G00008 <=> Dolichyl diphosphate + G00009 (R05976, EC 2.4.99.18). Catalysed by dolichyl-diphosphooligosaccharide---protein glycosyltransferase subunit 4: OST4 (107502159), 107516587; dolichyl-diphosphooligosaccharide---protein glycosyltransferase: STT3A (107498937), STT3B (107508788); dolichyl-diphosphooligosaccharide---protein glycosyltransferase subunit 1 (ribophorin I): RPN1 (107497052); dolichyl-diphosphooligosaccharide---protein glycosyltransferase subunit 2 (ribophorin II): RPN2 (107512601); dolichyl-diphosphooligosaccharide---protein glycosyltransferase subunit DAD1/OST2: DAD1 (107503908); dolichyl-diphosphooligosaccharide---protein glycosyltransferase subunit DDOST/WBP1: DDOST (107513042).
  ADP + Orthophosphate <=> ATP + H2O. ATP + H2O <=> ADP + Orthophosphate (R00086, EC 3.6.1.15, 3.6.1.5, 3.6.1.-). Catalysed by adenosinetriphosphatase: ENTPD2 (107503084); apyrase: ENTPD3 (107499639), ENTPD8 (107503102), ENTPD1 (107520403); nucleoside-triphosphatase: NTPCR (107520043).
  Malonyl-[acyl-carrier protein] + Hexadecanoyl-[acp] <=> 3-Oxostearoyl-[acp]. Hexadecanoyl-[acp] + Malonyl-[acyl-carrier protein] <=> 3-Oxostearoyl-[acp] + Acyl-carrier protein + CO2 (R07762, EC 2.3.1.179, 2.3.1.199). Catalysed by 3-oxoacyl-[acyl-carrier-protein] synthase II: OXSM; elongation of very long chain fatty acids protein 6: ELOVL6 (107508817).
  Octanoyl-[acp] <=> Octanoic acid. Octanoyl-[acp] + H2O <=> Acyl-carrier protein + Octanoic acid (R08157, EC 3.1.2.21). Catalysed by medium-chain acyl-[acyl-carrier-protein] hydrolase: OLAH.
  Decanoyl-[acp] <=> Decanoic acid. Decanoyl-[acp] + H2O <=> Acyl-carrier protein + Decanoic acid (R08158, EC 3.1.2.21). Catalysed by medium-chain acyl-[acyl-carrier-protein] hydrolase: OLAH.
  Tetradecanoyl-[acp] <=> Tetradecanoic acid. Tetradecanoyl-[acp] + H2O <=> Acyl-carrier protein + Tetradecanoic acid (R08159, EC 3.1.2.14). Catalysed by fatty acid synthase, animal type: FASN.
  Hexadecanoyl-[acp] <=> Hexadecanoic acid. Hexadecanoyl-[acp] + H2O <=> Acyl-carrier protein + Hexadecanoic acid (R01706, EC 2.3.1.85). Catalysed by fatty acid synthase, animal type: FASN.
  Hexadecanoic acid <=> Palmitoyl-CoA. Palmitoyl-CoA + H2O <=> CoA + Hexadecanoic acid (R01274, EC 3.1.2.2, 3.1.2.22). Catalysed by palmitoyl-protein thioesterase: PPT2 (107498454), PPT1 (107508325); acyl-coenzyme A thioesterase 7: ACOT7 (107521002).
  Palmitoyl-CoA + Retinol <=> CoA + Retinyl palmitate (R02367, EC 2.3.1.76). Catalysed by diacylglycerol O-acyltransferase 1: DGAT1; diacylglycerol O-acyltransferase 2-like protein 4: AWAT2 (107503822).
  Links Retinyl palmitate and Hexadecanoic acid + Retinol. Retinyl palmitate + H2O <=> Retinol + Hexadecanoic acid (R02368, EC 3.1.1.-). Catalysed by patatin-like phospholipase domain-containing protein 4: PNPLA4 (107503820).
  Retinol <=> Retinal. Retinol + NAD+ <=> Retinal + NADH + H+ (R02124, EC 1.1.1.1, 1.1.1.105). Catalysed by S-(hydroxymethyl)glutathione dehydrogenase / alcohol dehydrogenase: ADH5 (107504416); retinol dehydrogenase / 3alpha-hydroxysteroid dehydrogenase: DHRS9; 17beta-estradiol 17-dehydrogenase / all-trans-retinol dehydrogenase (NAD+) / 3alpha(17beta)-hydroxysteroid dehydrogenase (NAD+): HSD17B6; alcohol dehydrogenase 1/7: ADH7 (107504421), 118608661; alcohol dehydrogenase 6: 107504420; alcohol dehydrogenase 4: ADH4 (107504417); dehydrogenase/reductase SDR family member 7C: DHRS7C (107515647).
  Retinal <=> beta-Carotene. beta-Carotene + Oxygen <=> 2 Retinal (R00032, EC 1.13.11.63). Catalysed by beta-carotene 15,15'-dioxygenase: BCO1 (107521326).
  Retinal <=> Retinoate. Retinal + NAD+ + H2O <=> Retinoate + NADH + H+ (R02123, EC 1.2.1.36). Catalysed by retinal dehydrogenase: ALDH1A1 (107511645), ALDH1A3 (107515787), ALDH1A2 (107518612).
  Retinoate <=> all-trans-4-Hydroxyretinoic acid. Retinoate + [Reduced NADPH---hemoprotein reductase] + Oxygen <=> all-trans-4-Hydroxyretinoic acid + [Oxidized NADPH---hemoprotein reductase] + H2O (R08392, EC 1.14.14.1, 1.14.14.-). Catalysed by cytochrome P450 family 1 subfamily A1: 107510533; cytochrome P450 family 2 subfamily B: 107521826; cytochrome P450 family 2 subfamily S1: 107521830; cytochrome P450 family 2 subfamily W1: 107497371; cytochrome P450 family 3 subfamily A: 107508095, 107509342; cytochrome P450 family 26 subfamily A: 107514019; cytochrome P450 family 26 subfamily B: 107502948; cytochrome P450 family 26 subfamily C: 107514017.
  Retinal <=> Retinoate. Retinal + Oxygen + H2O <=> Retinoate + Hydrogen peroxide (R02125, EC 1.2.3.1). Catalysed by aldehyde oxidase: 107503175, 107503179.
  Links Retinol and Retinyl ester. Acyl-CoA + Retinol <=> CoA + Retinyl ester (R02366, EC 2.3.1.76). Catalysed by diacylglycerol O-acyltransferase 1: DGAT1; diacylglycerol O-acyltransferase 2-like protein 4: AWAT2.
  Links Retinyl ester and 11-cis-Retinol. Retinyl ester + H2O <=> 11-cis-Retinol + Fatty acid (R08388, EC 3.1.1.64). Catalysed by retinoid isomerohydrolase / lutein isomerase: RPE65 (107520571).
  11-cis-Retinol <=> 11-cis-Retinyl palmitate. Palmitoyl-CoA + 11-cis-Retinol <=> CoA + 11-cis-Retinyl palmitate (R08381, EC 2.3.1.76). Catalysed by diacylglycerol O-acyltransferase 1: DGAT1.
  11-cis-Retinol <=> 11-cis-Retinyl palmitate. Palmitoylphosphatidylcholine + 11-cis-Retinol <=> 11-cis-Retinyl palmitate + 2-Acyl-sn-glycero-3-phosphocholine (R08389, EC 2.3.1.135). Catalysed by phosphatidylcholine-retinol O-acyltransferase: LRAT (107507545).
  Retinol <=> Retinal. Retinol + NADP+ <=> Retinal + NADPH + H+ (R08379, EC 1.1.1.300, 1.1.1.-). Catalysed by short-chain dehydrogenase/reductase 3: DHRS3 (107513138); dehydrogenase/reductase SDR family member 4: 107497990; retinol dehydrogenase 8: RDH8 (107515153); retinol dehydrogenase 10: RDH10 (107515182); retinol dehydrogenase 11: RDH11 (107503265); retinol dehydrogenase 12: RDH12 (107503281); retinol dehydrogenase 13: RDH13 (107515444).
  Links Retinol and Retinyl ester. Phosphatidylcholine + Retinol <=> 2-Acyl-sn-glycero-3-phosphocholine + Retinyl ester (R08387, EC 2.3.1.135). Catalysed by phosphatidylcholine-retinol O-acyltransferase: LRAT.
  CoA <=> Acyl-carrier protein. CoA + Apo-[acyl-carrier protein] <=> Adenosine 3',5'-bisphosphate + Acyl-carrier protein (R01625, EC 2.7.8.-). Catalysed by 4'-phosphopantetheinyl transferase: AASDHPPT (107518230).
  Pantetheine 4'-phosphate <=> Dephospho-CoA. Dephospho-CoA + H2O <=> Pantetheine 4'-phosphate + AMP (R03036, EC 3.6.1.9). Catalysed by ectonucleotide pyrophosphatase/phosphodiesterase family member 1/3: ENPP1 (107502320), ENPP3 (107502321).
  Acetyl-CoA <=> Malonyl-CoA. Malonyl-CoA <=> Acetyl-CoA + CO2 (R00233, EC 4.1.1.9). Catalysed by malonyl-CoA decarboxylase: MLYCD (107521340).
  Malonyl-CoA <=> Very-long-chain 3-oxoacyl-CoA. Very-long-chain acyl-CoA + Malonyl-CoA <=> Very-long-chain 3-oxoacyl-CoA + CO2 + CoA (R10825, EC 2.3.1.199). Catalysed by elongation of very long chain fatty acids protein 6: ELOVL6; elongation of very long chain fatty acids protein 2: ELOVL2 (107497211); elongation of very long chain fatty acids protein 5: ELOVL5 (107515261); elongation of very long chain fatty acids protein 1: ELOVL1 (107499506); elongation of very long chain fatty acids protein 3: ELOVL3 (107515586); elongation of very long chain fatty acids protein 4: ELOVL4 (107513206); elongation of very long chain fatty acids protein 7: ELOVL7 (107506375).
  Acetoacetyl-CoA <=> Acetoacetate. Succinyl-CoA + Acetoacetate <=> Succinate + Acetoacetyl-CoA (R00410, EC 2.8.3.5). Catalysed by 3-oxoacid CoA-transferase: OXCT1 (107505376).
  Acetoacetyl-CoA <=> Acetoacetate. ATP + Acetoacetate + CoA <=> AMP + Diphosphate + Acetoacetyl-CoA (R01357, EC 6.2.1.16). Catalysed by acetoacetyl-CoA synthetase: AACS (107502544).
  Cholesterol <=> Cholesterol sulfate. Cholesterol + Sulfate <=> Cholesterol sulfate + H2O (R08941, EC 3.1.6.2). Catalysed by steryl-sulfatase: STS (107499525).
  Cholesterol <=> Cholesterol sulfate. Cholesterol + 3'-Phosphoadenylyl sulfate <=> Cholesterol sulfate + Adenosine 3',5'-bisphosphate (R08977, EC 2.8.2.2). Catalysed by alcohol sulfotransferase: SULT2B1 (107498807).
  3alpha,7alpha-Dihydroxy-5beta-cholestane <=> 3alpha,7alpha,12alpha-Trihydroxy-5beta-cholestane. 3alpha,7alpha-Dihydroxy-5beta-cholestane + [Reduced NADPH---hemoprotein reductase] + Oxygen <=> 3alpha,7alpha,12alpha-Trihydroxy-5beta-cholestane + [Oxidized NADPH---hemoprotein reductase] + H2O (R07204, EC 1.14.14.139). Catalysed by sterol 12-alpha-hydroxylase: 107519986.
  Chenodeoxycholoyl-CoA <=> Chenodeoxycholate. Chenodeoxycholoyl-CoA + AMP + Diphosphate <=> Chenodeoxycholate + CoA + ATP (R08743, EC 6.2.1.7). Catalysed by solute carrier family 27 (fatty acid transporter), member 5: SLC27A5.
  Episterol <=> 5,7,24(28)-Ergostatrienol. Episterol + 2 Ferrocytochrome b5 + Oxygen + 2 H+ <=> 5,7,24(28)-Ergostatrienol + 2 Ferricytochrome b5 + 2 H2O (R07505). Catalysed by Delta7-sterol 5-desaturase: SC5D.
  24-Methylenecholesterol <=> 24-epi-Campesterol. 24-Methylenecholesterol + NADPH + H+ <=> 24-epi-Campesterol + NADP+ (R11096, EC 1.3.1.-). Catalysed by Delta24-sterol reductase: DHCR24.
  beta-Alanine <=> beta-Alanyl-L-lysine. ATP + L-Lysine + beta-Alanine <=> ADP + Orthophosphate + beta-Alanyl-L-lysine (R00910, EC 6.3.2.11). Catalysed by carnosine synthase: CARNS1 (107503705).
  beta-Alanine <=> Carnosine. ATP + L-Histidine + beta-Alanine <=> ADP + Orthophosphate + Carnosine (R01164, EC 6.3.2.11). Catalysed by carnosine synthase: CARNS1.
  Carnosine <=> beta-Alanyl-N(pi)-methyl-L-histidine. S-Adenosyl-L-methionine + Carnosine <=> S-Adenosyl-L-homocysteine + beta-Alanyl-N(pi)-methyl-L-histidine (R02144, EC 2.1.1.22). Catalysed by carnosine N-methyltransferase: CARNMT1 (107511652).
  beta-Alanine <=> Carnosine. Carnosine + H2O <=> beta-Alanine + L-Histidine (R01166, EC 3.4.13.18, 3.4.13.20). Catalysed by beta-Ala-His dipeptidase: CNDP1 (107512645); cytosolic nonspecific dipeptidase: CNDP2 (107512646).
  beta-Alanine + N(pi)-Methyl-L-histidine <=> beta-Alanyl-N(pi)-methyl-L-histidine. ATP + N(pi)-Methyl-L-histidine + beta-Alanine <=> ADP + Orthophosphate + beta-Alanyl-N(pi)-methyl-L-histidine (R03286, EC 6.3.2.11). Catalysed by carnosine synthase: CARNS1.
  beta-Alanine + N(pi)-Methyl-L-histidine <=> beta-Alanyl-N(pi)-methyl-L-histidine. beta-Alanyl-N(pi)-methyl-L-histidine + H2O <=> beta-Alanine + N(pi)-Methyl-L-histidine (R03288, EC 3.4.13.20). Catalysed by beta-Ala-His dipeptidase: CNDP1.
  3-Oxopropanoate <=> beta-Alanine. beta-Alanine + 2-Oxoglutarate <=> 3-Oxopropanoate + L-Glutamate (R00908, EC 2.6.1.19). Catalysed by 4-aminobutyrate aminotransferase / (S)-3-amino-2-methylpropionate transaminase: ABAT.
  Propanoyl-CoA <=> (S)-Methylmalonyl-CoA. (S)-Methylmalonyl-CoA <=> Propanoyl-CoA + CO2 (R00923, EC 4.1.1.-). Catalysed by ethylmalonyl-CoA/methylmalonyl-CoA decarboxylase: ECHDC1 (107516901).
  Methylmalonate <=> (R)-Methylmalonyl-CoA. Methylmalonate + CoA + ATP <=> (R)-Methylmalonyl-CoA + AMP + Diphosphate (R03383, EC 6.2.1.-). Catalysed by malonyl-CoA/methylmalonyl-CoA synthetase: ACSF3 (107502352).
  Propanoyl-CoA <=> 2-Methylacetoacetyl-CoA. Propanoyl-CoA + Acetyl-CoA <=> CoA + 2-Methylacetoacetyl-CoA (R00927, EC 2.3.1.16). Catalysed by acetyl-CoA acyltransferase 2: ACAA2; acetyl-CoA acyltransferase: HADHB; acetyl-CoA acyltransferase 1: ACAA1.
  Propanoyl-CoA <=> Enzyme N6-(S-propyldihydrolipoyl)lysine. Propanoyl-CoA + Enzyme N6-(dihydrolipoyl)lysine <=> CoA + Enzyme N6-(S-propyldihydrolipoyl)lysine (R10998, EC 2.3.1.168). Catalysed by 2-oxoisovalerate dehydrogenase E2 component (dihydrolipoyl transacylase): DBT.
  2,5-Dichloro-4-oxohex-2-enedioate <=> 2,5-Dichloro-carboxymethylenebut-2-en-4-olide. 2,5-Dichloro-carboxymethylenebut-2-en-4-olide + H2O <=> 2,5-Dichloro-4-oxohex-2-enedioate (R06835, EC 3.1.1.45). Catalysed by carboxymethylenebutenolidase: 107498655, 107520799.
  L-Glutamate <=> L-Glutamine. L-Glutamine + H2O <=> L-Glutamate + Ammonia (R00256, EC 3.5.1.2, 6.3.5.5). Catalysed by glutaminase: GLS (107519185), GLS2 (107521222); carbamoyl-phosphate synthase / aspartate carbamoyltransferase / dihydroorotase: CAD.
  2-Oxoglutaramate <=> 2-Oxoglutarate. 2-Oxoglutaramate + H2O <=> 2-Oxoglutarate + Ammonia (R00269, EC 3.5.1.3). Catalysed by omega-amidase: NIT2 (107510800).
  L-Glutamate <=> (S)-1-Pyrroline-5-carboxylate. (S)-1-Pyrroline-5-carboxylate + NAD+ + 2 H2O <=> L-Glutamate + NADH + H+ (R00707, EC 1.2.1.88). Catalysed by 1-pyrroline-5-carboxylate dehydrogenase: ALDH4A1.
  2-Oxoglutarate <=> L-Glutamate. L-Glutamate + NAD+ + H2O <=> 2-Oxoglutarate + Ammonia + NADH + H+ (R00243, EC 1.4.1.3). Catalysed by glutamate dehydrogenase (NAD(P)+): GLUD1.
  Glycine + 2-Oxoglutarate <=> Glyoxylate + L-Glutamate. Glycine + H2O + Oxygen <=> Glyoxylate + Ammonia + Hydrogen peroxide (R00366, EC 1.4.3.3). Catalysed by D-amino-acid oxidase: DAO (107500140).
  Glyoxylate <=> Glycolate. Glycolate + NADP+ <=> Glyoxylate + NADPH + H+ (R00465, EC 1.1.1.79). Catalysed by glyoxylate/hydroxypyruvate reductase: GRHPR.
  Glyoxylate <=> (4R)-4-Hydroxy-2-oxoglutarate. (4R)-4-Hydroxy-2-oxoglutarate <=> Pyruvate + Glyoxylate (R00471, EC 4.1.3.16). Catalysed by 4-hydroxy-2-oxoglutarate aldolase: HOGA1 (107520438).
  (4R)-4-Hydroxy-2-oxoglutarate <=> L-erythro-4-Hydroxyglutamate. L-erythro-4-Hydroxyglutamate + 2-Oxoglutarate <=> (4R)-4-Hydroxy-2-oxoglutarate + L-Glutamate (R05052, EC 2.6.1.1). Catalysed by aspartate aminotransferase, cytoplasmic: GOT1L1, GOT1; aspartate aminotransferase, mitochondrial: GOT2.
  L-erythro-4-Hydroxyglutamate <=> L-1-Pyrroline-3-hydroxy-5-carboxylate. L-1-Pyrroline-3-hydroxy-5-carboxylate + NAD+ + 2 H2O <=> L-erythro-4-Hydroxyglutamate + NADH + H+ (R04444, EC 1.2.1.88). Catalysed by 1-pyrroline-5-carboxylate dehydrogenase: ALDH4A1.
  L-erythro-4-Hydroxyglutamate <=> L-1-Pyrroline-3-hydroxy-5-carboxylate. L-1-Pyrroline-3-hydroxy-5-carboxylate + NADP+ + 2 H2O <=> L-erythro-4-Hydroxyglutamate + NADPH + H+ (R04445, EC 1.2.1.88). Catalysed by 1-pyrroline-5-carboxylate dehydrogenase: ALDH4A1.
  L-erythro-4-Hydroxyglutamate <=> L-4-Hydroxyglutamate semialdehyde. L-erythro-4-Hydroxyglutamate + NADH + H+ <=> L-4-Hydroxyglutamate semialdehyde + NAD+ + H2O (R05051, EC 1.2.1.88). Catalysed by 1-pyrroline-5-carboxylate dehydrogenase: ALDH4A1.
  L-Serine + Glyoxylate <=> Glycine + Hydroxypyruvate. L-Serine + Pyruvate <=> Hydroxypyruvate + L-Alanine (R00585, EC 2.6.1.51). Catalysed by alanine-glyoxylate transaminase / serine-glyoxylate transaminase / serine-pyruvate transaminase: AGXT.
  Pyridoxine <=> Pyridoxine phosphate. ATP + Pyridoxine <=> ADP + Pyridoxine phosphate (R01909, EC 2.7.1.35). Catalysed by pyridoxine kinase: PDXK (107510197).
  Pyridoxine <=> Pyridoxine phosphate. Pyridoxine + Orthophosphate <=> Pyridoxine phosphate + H2O (R01911, EC 3.1.3.74). Catalysed by pyridoxal phosphatase: PDXP (107519284); pyridoxal phosphate phosphatase PHOSPHO2: PHOSPHO2 (107521050).
  Hydroxypyruvate <=> 2-Hydroxy-3-oxopropanoate (R01394, EC 5.3.1.22). Catalysed by hydroxypyruvate isomerase: HYI (107499508).
  Glycine <=> L-2-Amino-3-oxobutanoic acid. Acetyl-CoA + Glycine <=> CoA + L-2-Amino-3-oxobutanoic acid (R00371, EC 2.3.1.29). Catalysed by glycine C-acetyltransferase: GCAT (107519209).
  L-Threonine <=> L-2-Amino-3-oxobutanoic acid. L-Threonine + NAD+ <=> L-2-Amino-3-oxobutanoic acid + NADH + H+ (R01465, EC 1.1.1.103). Catalysed by threonine 3-dehydrogenase: 107518848.
  L-Aspartate <=> N-Acetyl-L-aspartate. Acetyl-CoA + L-Aspartate <=> CoA + N-Acetyl-L-aspartate (R00487, EC 2.3.1.17). Catalysed by aspartate N-acetyltransferase: ASPNAT (107517990).
  L-Aspartate <=> N-Acetyl-L-aspartate. N-Acetyl-L-aspartate + H2O <=> Acetate + L-Aspartate (R00488, EC 3.5.1.15). Catalysed by aspartoacylase: ASPA (107507681).
  D-Aspartate <=> Oxaloacetate. D-Aspartate + H2O + Oxygen <=> Oxaloacetate + Ammonia + Hydrogen peroxide (R00359, EC 1.4.3.1). Catalysed by D-aspartate oxidase: DDO (107506322).
  Acetate <=> Acetyl adenylate. ATP + Acetate <=> Diphosphate + Acetyl adenylate (R00316, EC 6.2.1.1). Catalysed by acetyl-CoA synthetase: ACSS1, ACSS2.
  Acetyl adenylate <=> Acetyl-CoA. Acetyl adenylate + CoA <=> AMP + Acetyl-CoA (R00236, EC 6.2.1.1). Catalysed by acetyl-CoA synthetase: ACSS1, ACSS2.
  Acetaldehyde <=> Acetate. Acetaldehyde + NAD+ + H2O <=> Acetate + NADH + H+ (R00710, EC 1.2.1.3). Catalysed by aldehyde dehydrogenase (NAD+): ALDH16A1, ALDH3A2, ALDH1B1, ALDH2; aldehyde dehydrogenase family 9 member A1: ALDH9A1; aldehyde dehydrogenase family 7 member A1: ALDH7A1.
  Acetaldehyde <=> Acetate. Acetaldehyde + NADP+ + H2O <=> Acetate + NADPH + H+ (R00711, EC 1.2.1.5). Catalysed by aldehyde dehydrogenase (NAD(P)+): ALDH3B1, 107503541, ALDH3A1.
  Pyruvate <=> (R)-Lactate. (R)-Lactate + 2 Ferricytochrome c <=> Pyruvate + 2 Ferrocytochrome c + 2 H+ (R00197, EC 1.1.2.4). Catalysed by D-lactate dehydrogenase (cytochrome): LDHD (107510380).
  Acetyl phosphate <=> Acetate. Acetyl phosphate + H2O <=> Acetate + Orthophosphate (R00317, EC 3.6.1.7). Catalysed by acylphosphatase: ACYP1 (107498907), ACYP2 (107501374).
  Pyruvate <=> Acetyl-CoA. Pyruvate + CoA + NAD+ <=> Acetyl-CoA + CO2 + NADH + H+ (R00209, EC 1.2.1.104). Catalysed by pyruvate dehydrogenase E1 component subunit alpha: PDHA2 (107510629), PDHA1 (107511924); pyruvate dehydrogenase E1 component subunit beta: PDHB (107503397); dihydrolipoyl dehydrogenase: DLD; pyruvate dehydrogenase E2 component (dihydrolipoyllysine-residue acetyltransferase): DLAT (107512964).
  Pyruvate <=> (S)-Lactate. (S)-Lactate + NAD+ <=> Pyruvate + NADH + H+ (R00703, EC 1.1.1.27). Catalysed by L-lactate dehydrogenase: 107504804, LDHA (107504806), LDHB (107508576), LDHAL6B (107519825).
  Pyruvate <=> L-Cysteine. L-Cysteine + H2O <=> Hydrogen sulfide + Pyruvate + Ammonia (R00782, EC 4.4.1.1, 4.4.1.13). Catalysed by kynurenine---oxoglutarate transaminase / cysteine-S-conjugate beta-lyase / glutamine---phenylpyruvate transaminase: KYAT1, KYAT3; cystathionine gamma-lyase: CTH.
  L-Cystine <=> Thiocysteine. L-Cystine + H2O <=> Pyruvate + Ammonia + Thiocysteine (R02408, EC 4.4.1.1, 4.4.1.13). Catalysed by kynurenine---oxoglutarate transaminase / cysteine-S-conjugate beta-lyase / glutamine---phenylpyruvate transaminase: KYAT1, KYAT3; cystathionine gamma-lyase: CTH.
  L-Cysteate <=> 3-Sulfopyruvate. L-Cysteate + 2-Oxoglutarate <=> 3-Sulfopyruvate + L-Glutamate (R02433, EC 2.6.1.1). Catalysed by aspartate aminotransferase, cytoplasmic: GOT1L1, GOT1; aspartate aminotransferase, mitochondrial: GOT2.
  Pyruvate <=> Mercaptopyruvate. Mercaptopyruvate + Thioredoxin <=> Hydrogen sulfide + Pyruvate + Thioredoxin disulfide (R03105, EC 2.8.1.2). Catalysed by thiosulfate/3-mercaptopyruvate sulfurtransferase: TST (107519274), MPST (107519275).
  Mercaptopyruvate <=> L-Cysteine. L-Cysteine + 2-Oxoglutarate <=> Mercaptopyruvate + L-Glutamate (R00895, EC 2.6.1.3). Catalysed by cysteine transaminase: CISD1 (107501475).
  3-Sulfinylpyruvate <=> 3-Sulfino-L-alanine. 3-Sulfino-L-alanine + 2-Oxoglutarate <=> 3-Sulfinylpyruvate + L-Glutamate (R02619, EC 2.6.1.1). Catalysed by aspartate aminotransferase, cytoplasmic: GOT1L1, GOT1; aspartate aminotransferase, mitochondrial: GOT2.
  3-Sulfino-L-alanine <=> L-Cysteine. L-Cysteine + Oxygen <=> 3-Sulfino-L-alanine (R00893, EC 1.13.11.20). Catalysed by cysteine dioxygenase: CDO1 (107498159).
  L-Cysteine + [Enzyme]-cysteine <=> [Enzyme]-S-sulfanylcysteine. [Enzyme]-cysteine + L-Cysteine <=> [Enzyme]-S-sulfanylcysteine + L-Alanine (R07460, EC 2.8.1.7). Catalysed by cysteine desulfurase: NFS1 (107501275).
  3-Sulfino-L-alanine <=> Hypotaurine. 3-Sulfino-L-alanine <=> Hypotaurine + CO2 (R02466, EC 4.1.1.15, 4.1.1.29). Catalysed by glutamate decarboxylase: GAD2, 107503334, GAD1; sulfinoalanine decarboxylase / aspartate 1-decarboxylase: GADL1, CSAD.
  Taurine <=> L-Cysteate. L-Cysteate <=> Taurine + CO2 (R01682, EC 4.1.1.15, 4.1.1.29). Catalysed by glutamate decarboxylase: GAD2, 107503334, GAD1; sulfinoalanine decarboxylase / aspartate 1-decarboxylase: GADL1, CSAD.
  Hypotaurine <=> Taurine. Hypotaurine + NADPH + H+ + Oxygen <=> Taurine + NADP+ + H2O (R12959, EC 1.8.1.-). Catalysed by dimethylaniline monooxygenase (N-oxide forming) / hypotaurine monooxygenase: FMO5 (107500968), FMO1 (107512036), FMO3 (107512042), FMO2 (107512043), FMO4 (107512044).
  Mercaptopyruvate <=> L-Cysteine. L-Cysteine + 2-Oxoglutarate <=> Mercaptopyruvate + Glutamate (R00896, EC 2.6.1.1). Catalysed by aspartate aminotransferase, cytoplasmic: GOT1L1, GOT1; aspartate aminotransferase, mitochondrial: GOT2.
  Phosphoenolpyruvate <=> Pyruvate. Nucleoside triphosphate + Pyruvate <=> NDP + Phosphoenolpyruvate (R02320, EC 2.7.1.40). Catalysed by pyruvate kinase: PARP6, PKM; pyruvate kinase isozymes R/L: PKLR.
  Oxaloacetate <=> L-Aspartate. L-Aspartate + H2O + Oxygen <=> Oxaloacetate + Ammonia + Hydrogen peroxide (R00357, EC 1.4.3.2). Catalysed by L-amino-acid oxidase: IL4I1, 107508277.
  2-Oxoglutarate <=> Succinyl-CoA. 2-Oxoglutarate + CoA + NAD+ <=> Succinyl-CoA + CO2 + NADH + H+ (R08549, EC 1.2.1.105). Catalysed by 2-oxoglutarate dehydrogenase E1 component: OGDHL, OGDH; dihydrolipoyl dehydrogenase: DLD; 2-oxoglutarate dehydrogenase E2 component (dihydrolipoamide succinyltransferase): DLST.
  D-Glutamate <=> D-Glutamine. D-Glutamine + H2O <=> D-Glutamate + Ammonia (R01579, EC 3.5.1.2). Catalysed by glutaminase: GLS, GLS2.
  D-Glutamate <=> 5-Oxo-D-proline. D-Glutamate <=> 5-Oxo-D-proline + H2O (R01583, EC 4.2.1.48). Catalysed by D-glutamate cyclase: DGLUCY (107515436).
  trans,trans-Farnesyl diphosphate <=> Squalene. 2 trans,trans-Farnesyl diphosphate + NADPH + H+ <=> Squalene + 2 Diphosphate + NADP+ (R06223, EC 2.5.1.21). Catalysed by farnesyl-diphosphate farnesyltransferase: FDFT1.
  Lanosterol <=> 4,4-Dimethyl-5alpha-cholesta-8,14,24-trien-3beta-ol. Lanosterol + 6 Reduced ferredoxin + 6 H+ + 3 Oxygen <=> 4,4-Dimethyl-5alpha-cholesta-8,14,24-trien-3beta-ol + Formate + 6 Oxidized ferredoxin + 4 H2O (R12323, EC 1.14.15.36). Catalysed by sterol 14alpha-demethylase: 107519059.
  Zymosterol <=> 5alpha-Cholesta-7,24-dien-3beta-ol (R04804, EC 5.3.3.5). Catalysed by cholestenol Delta-isomerase: EBP.
  Desmosterol <=> Cholesterol. Cholesterol + NADP+ <=> Desmosterol + H+ + NADPH (R01457, EC 1.3.1.72). Catalysed by Delta24-sterol reductase: DHCR24.
  7-Dehydrodesmosterol <=> 7-Dehydrocholesterol. 7-Dehydrodesmosterol + NADPH + H+ <=> 7-Dehydrocholesterol + NADP+ (R07507, EC 1.3.1.72). Catalysed by Delta24-sterol reductase: DHCR24.
  Lathosterol <=> 5alpha-Cholesta-7,24-dien-3beta-ol. Lathosterol + NADP+ <=> 5alpha-Cholesta-7,24-dien-3beta-ol + NADPH + H+ (R05703, EC 1.3.1.72). Catalysed by Delta24-sterol reductase: DHCR24.
  2-Methylpropanoyl-CoA <=> 2-Methylprop-2-enoyl-CoA. 2-Methylpropanoyl-CoA + Acceptor <=> 2-Methylprop-2-enoyl-CoA + Reduced acceptor (R02661, EC 1.3.8.1, 1.3.8.7, 1.3.99.-). Catalysed by butyryl-CoA dehydrogenase: ACADS; acyl-CoA dehydrogenase: ACADM; isobutyryl-CoA dehydrogenase: ACAD8 (107516623).
  2-Methylprop-2-enoyl-CoA <=> (S)-3-Hydroxyisobutyryl-CoA. 2-Methylprop-2-enoyl-CoA + H2O <=> (S)-3-Hydroxyisobutyryl-CoA (R04224, EC 4.2.1.17). Catalysed by enoyl-CoA hydratase: ECHS1; enoyl-CoA hydratase / 3-hydroxyacyl-CoA dehydrogenase / 3,2-trans-enoyl-CoA isomerase: EHHADH; enoyl-CoA hydratase / long-chain 3-hydroxyacyl-CoA dehydrogenase: HADHA.

The pathway described above: Metabolic pathways - Rousettus aegyptiacus (Egyptian rousette)
KEGG pathway ray01100
